Galactose metabolism in Lactobacillus helveticus CNRZ32
Subsystem of KBase model GCF_000422165.1, a genome-scale metabolic model of Lactobacillus helveticus CNRZ32. It holds 10 reactions and 9 genes.
The model file names no subsystems; reactions are grouped by the subsystem or pathway that their identifiers have in BiGG, VMH, KEGG or MetaCyc, so a group may be only a fragment of its pathway.

reaction | equation | compartment | EC | gene rule | PMID
ATP:D-tagatose-6-phosphate 1-phosphotransferase | ATP + D-Tagatose 6-phosphate ⇌ ADP + H+ + D-Tagatose 1,6-biphosphate | cytosol | 2.7.1.11, 2.7.1.144, 2.7.1.56 | LHE_RS13460 or LHE_RS17030 | -
UDPglucose 4-epimerase | UDP-glucose ⇌ UDP-galactose | cytosol | 5.1.3.2 | LHE_RS19985 | -
UTP:alpha-D-galactose-1-phosphate uridylyltransferase | UTP + D-Galactose 1-phosphate ⇌ PPi + UDP-galactose | cytosol | 2.7.7.10 | LHE_RS19730 and LHE_RS14870 | -
a-galactosidase (stachyose) | H2O + Stachyose → Galactose + Melitose | cytosol | 3.2.1.22 | LHE_RS14185 and LHE_RS14180 | -
melibiose galactohydrolase | H2O + Melibiose ⇌ D-Glucose + Galactose | cytosol | 3.2.1.22 | LHE_RS14180 and LHE_RS14185 | -
ATP:D-galactose 1-phosphotransferase | ATP + Galactose ⇌ ADP + H+ + D-Galactose 1-phosphate | cytosol | 2.7.1.6 | LHE_RS19735 | -
Raffinose galactohydrolase | H2O + Melitose → Sucrose + Galactose | cytosol | 3.2.1.22 | LHE_RS14185 and LHE_RS14180 | -
sucrose glucohydrolase | H2O + Sucrose → D-Glucose + D-Fructose | cytosol | 3.2.1.10, 3.2.1.20, 3.2.1.48 | LHE_RS12715 | -
rxn03838 | H2O + Manninotriose → Galactose + Melibiose | cytosol | 3.2.1.22 | LHE_RS14180 and LHE_RS14185 | -
UDPgalactose:D-glucose 4-beta-D-galactosyltransferase | UDP + LACT → D-Glucose + UDP-galactose | cytosol | 2.4.1.22 | - | -